Fatty acid oxidation in Staphylococcus aureus subsp aureus 21201
Subsystem of AGORA2 Staphylococcus aureus subsp aureus 21201, a genome-scale metabolic model of Staphylococcus aureus subsp aureus 21201, version 2.01. It holds 9 reactions and 8 genes.

1. acetyl-CoA C-acyltransferase (butanoyl-CoA) (r), EC 2.3.1.16
   Acetyl-CoA + Butanoyl-CoA <=> 3-Oxohexanoyl-CoA + CoA  (cytosol)
   Genes: (SA21201_RS12035 or SA21201_RS17110 or SA21201_RS12680) or (SA21201_RS12035 or SA21201_RS17110)

2. acetyl-CoA C-acyltransferase (hexanoyl-CoA) (r), EC 2.3.1.16
   Acetyl-CoA + Hexanoyl-CoA (n-C6:0CoA) <=> 3-Oxooctanoyl-CoA + CoA  (cytosol)
   Genes: SA21201_RS12035 or SA21201_RS17110 or SA21201_RS12680

3. acetyl-CoA C-acyltransferase (octanoyl-CoA) (r), EC 2.3.1.16
   Acetyl-CoA + Octanoyl-CoA (n-C8:0CoA) <=> 3-Oxodecanoyl-CoA + CoA  (cytosol)
   Genes: SA21201_RS12035 or SA21201_RS17110 or SA21201_RS12680

4. acetyl-CoA C-acyltransferase (decanoyl-CoA) (r), EC 2.3.1.16
   Acetyl-CoA + Decanoyl-CoA (n-C10:0CoA) <=> 3-Oxododecanoyl-CoA + CoA  (cytosol)
   Genes: SA21201_RS17110 or SA21201_RS12680 or SA21201_RS12035

5. acetyl-CoA C-acyltransferase (dodecanoyl-CoA) (r), EC 2.3.1.16
   Acetyl-CoA + Dodecanoyl-CoA (n-C12:0CoA) <=> 3-Oxotetradecanoyl-CoA + CoA  (cytosol)
   Genes: SA21201_RS12035 or SA21201_RS17110 or SA21201_RS12680

6. acetyl-CoA C-acyltransferase (tetradecanoyl-CoA) (r), EC 2.3.1.16
   Acetyl-CoA + Tetradecanoyl-CoA (n-C14:0CoA) <=> 3-oxopalmitoyl-CoA(4-) + CoA  (cytosol)
   Genes: SA21201_RS17110 or SA21201_RS12680 or SA21201_RS12035

7. Acetyl Coenzyme A Carboxylase, EC 6.4.1.2
   Acetyl-CoA + ATP + Bicarbonate => ADP + H+ + Malonyl-CoA + phosphate  (cytosol)
   Genes: SA21201_RS14595 or SA21201_RS14600

8. Malonyl Coenzyme A-Acp Transacylase, EC 2.3.1.85
   acyl carrier protein + Malonyl-CoA <=> CoA + Malonyl-[acyl-carrier protein]  (cytosol)
   Genes: SA21201_RS03790

9. Acetyl Coenzyme A Acp Transacylase, EC 2.3.1.38
   acyl carrier protein + Acetyl-CoA <=> Acetyl-ACP + CoA  (cytosol)
   Genes: SA21201_RS08725 and SA21201_RS08720

Genes: SA21201_RS12035, SA21201_RS17110, SA21201_RS12680, SA21201_RS14595, SA21201_RS14600, SA21201_RS08725, SA21201_RS08720, SA21201_RS03790